L-phenylalanine degradation III in an organism or community that the file does not name
Subsystem of miBC2022_Anaerotardibacter_muris_CLA_AA_M13-draft (thh32/MiMiC2), a genome-scale metabolic model of an organism or community that the file does not name. It holds 5 reactions and 9 genes.

- 2-Oxoglutarate + L-Tryptophan <=> L-Glutamate + Indolepyruvate in the cytosol. L-Tryptophan:2-oxoglutarate aminotransferase (EC 2.6.1.1, 2.6.1.57, 2.6.1.27), encoded by NODE_1_length_475860_cov_74.251346_22230_23456 or NODE_1_length_475860_cov_74.251346_368565_367378.
- 2-Oxoglutarate + L-Phenylalanine <=> L-Glutamate + Phenylpyruvate in the cytosol. L-Phenylalanine:2-oxoglutarate aminotransferase (EC 2.6.1.1, 2.6.1.57, 2.6.1.27), encoded by NODE_1_length_475860_cov_74.251346_22230_23456 or NODE_1_length_475860_cov_74.251346_132536_133687 or NODE_1_length_475860_cov_74.251346_368565_367378 or NODE_2_length_297936_cov_54.711142_53037_54026.
- 2-Oxoglutarate + 5-Hydroxy-L-tryptophan <=> L-Glutamate + 5-Hydroxyindolepyruvate in the cytosol. 5-Hydroxy-L-tryptophan:2-oxoglutarate aminotransferase (EC 2.6.1.1, 2.6.1.57, 2.6.1.27), encoded by NODE_1_length_475860_cov_74.251346_22230_23456 or NODE_1_length_475860_cov_74.251346_368565_367378.
- NAD + Glycerol <=> H+ + NADH + D-Glyceraldehyde in the cytosol. Glycerol:NAD+ oxidoreductase (EC 1.1.1.21, 1.1.1.139), encoded by NODE_1_length_475860_cov_74.251346_313470_314249 or NODE_1_length_475860_cov_74.251346_74431_75231 or NODE_1_length_475860_cov_74.251346_69775_70548 or NODE_9_length_81827_cov_67.621713_72438_73238.
- NAD + Retinol <=> H+ + NADH + Retinal in the cytosol. Retinol:NAD+ oxidoreductase (EC 1.1.1.105), encoded by NODE_1_length_475860_cov_74.251346_80471_81286.